Glutamate and Glutamine metabolism in Lactococcus cremoris subsp. cremoris MG1363
Subsystem of MG1363_20190628_active_subnetwork (SystemsBioinformatics/ecmtool), a genome-scale metabolic model of Lactococcus cremoris subsp. cremoris MG1363. It holds 4 reactions and 5 genes.

reaction | equation | compartment | EC | gene rule | PMID
glutamine fructose 6 phosphate transaminase | D Fructose 6 phosphate + L_Glutamine -> L_Glutamate + D Glucosamine 6 phosphate | cytosol | 2.6.1.16 | glmS [llmg_1516] | -
Glutamyl tRNA synthetase | L_Glutamate + tRNA Glu + ATP -> Diphosphate + L Glutamyl tRNA Glu + H + AMP | cytosol | - | gltX [llmg_2332] | -
Glutamyl tRNAgln synthetase | L_Glutamate + tRNA Gln + ATP -> Diphosphate + glutamine tRNA charged with glutamate + H + AMP | cytosol | - | gltX [llmg_2332] | -
Glutaminyl tRNA synthetase | glutamine tRNA charged with glutamate + Ammonium + ATP -> Diphosphate + L Glutaminyl tRNA Gln + H + AMP | cytosol | - | gatB [llmg_0176] and gatC [llmg_0174] and gatA [llmg_0175] | -

Genes: glmS, gatB, gatC, gatA, gltX